One subsystem of Bacteroidales_Bacterium_REF_RAST.mdl (vicru93/Community-scale-metabolic-modelling-in-AD), a genome-scale metabolic model of Bacteroidales bacterium: 3 reactions and 4 genes.
The model file names no subsystems; reactions are grouped by the subsystem or pathway that their identifiers have in BiGG, VMH, KEGG or MetaCyc, so a group may be only a fragment of its pathway.

1. L-tryptophan indole-lyase (deaminating; pyruvate-forming), EC 4.1.99.1
   H2O + L-Tryptophan => NH3 + Pyruvate + indol  (cytosol)
   Genes: Bacteroidales_Bacterium_REF_RAST.CDS.1853 and Bacteroidales_Bacterium_REF_RAST.CDS.1853_mRNA
   Rhea 19556, 19554; KEGG R00673; MetaNetX MNXR104941

2. Indole-3-acetamide amidohydrolase, EC 3.5.1.4
   H2O + Indole-3-acetamide => NH3 + Indoleacetate  (cytosol)
   Genes: Bacteroidales_Bacterium_REF_RAST.CDS.1257_mRNA and Bacteroidales_Bacterium_REF_RAST.CDS.1257
   Rhea 34372, 34374; KEGG R03096; MetaNetX MNXR95814

3. rxn02989
   2-Amino-3-carboxymuconate semialdehyde => H2O + Quinolinate  (cytosol)
   Rhea 25150; KEGG R04293; MetaNetX MNXR103396, MNXR121824

Genes: Bacteroidales_Bacterium_REF_RAST.CDS.1853, Bacteroidales_Bacterium_REF_RAST.CDS.1853_mRNA, Bacteroidales_Bacterium_REF_RAST.CDS.1257_mRNA, Bacteroidales_Bacterium_REF_RAST.CDS.1257

Subsystem: Tryptophan metabolism